AGORA2 Capnocytophaga ochracea F0287: Glycerophospholipid metabolism (part 2 of 2)
Organism: Capnocytophaga ochracea F0287
169 reactions and 35 genes.

reaction | equation | compartment | EC | gene rule | PMID
PGSA141: Phosphatidylglycerol synthase (n-C14:1) | CDP-1,2-ditetradec-7-enoylglycerol + Glycerol 3-phosphate → CMP + H+ + Phosphatidylglycerophosphate (ditetradec-7-enoyl, n-C14:1) | cytosol | 2.7.8.5 | HMPREF1977_RS00440 | -
PSSA141: Phosphatidylserine syntase (n-C14:1) | CDP-1,2-ditetradec-7-enoylglycerol + L-serine → CMP + H+ + phosphatidylserine (ditetradec-7-enoyl, n-C14:1) | cytosol | 2.7.8.8 | HMPREF1977_RS03765 | -
PSD141: Phosphatidylserine decarboxylase (n-C14:1) | H+ + phosphatidylserine (ditetradec-7-enoyl, n-C14:1) → CO2 + phosphatidylethanolamine (ditetradec-7-enoyl, n-C14:1) | cytosol | 4.1.1.65 | WP_002672133.1 or HMPREF1977_RS03050 | -
AGPAT160: 1-hexadecanoyl-sn-glycerol 3-phosphate O-acyltransferase (n-C16:0) | 1-hexadecanoyl-sn-glycerol 3-phosphate + Palmitoyl-ACP (n-C16:0ACP) → acyl carrier protein + 1,2-dihexadecanoyl-sn-glycerol 3-phosphate | cytosol | 2.3.1.51 | HMPREF1977_RS06320 or WP_002673615.1 | -
AGPAT161: 1-hexadec-7-enoyl-sn-glycerol 3-phosphate O-acyltransferase (n-C16:1) | 1-hexadec-9-enoyl-sn-glycerol 3-phosphate + cis-hexadec-9-enoyl-[acyl-carrier protein] (n-C16:1) → acyl carrier protein + 1,2-dihexadec-9-enoyl-sn-glycerol 3-phosphate | cytosol | 2.3.1.51 | WP_002673615.1 or HMPREF1977_RS06320 | -
DASYN161: CDP-diacylglycerol synthetase (n-C16:1) | CTP + H+ + 1,2-dihexadec-9-enoyl-sn-glycerol 3-phosphate → CDP-1,2-dihexadec-9-enoylglycerol + Diphosphate | cytosol | 2.7.7.41 | HMPREF1977_RS00435 or HMPREF1977_RS00905 or WP_002671207.1 or WP_002671016.1 | -
PGSA161: Phosphatidylglycerol synthase (n-C16:1) | CDP-1,2-dihexadec-9-enoylglycerol + Glycerol 3-phosphate → CMP + H+ + Phosphatidylglycerophosphate (dihexadec-9-enoyl, n-C16:1) | cytosol | 2.7.8.5 | HMPREF1977_RS00440 | -
PSSA161: Phosphatidylserine syntase (n-C16:1) | CDP-1,2-dihexadec-9-enoylglycerol + L-serine → CMP + H+ + phosphatidylserine (dihexadec-9-enoyl, n-C16:1) | cytosol | 2.7.8.8 | HMPREF1977_RS03765 | -
PSD161: Phosphatidylserine decarboxylase (n-C16:1) | H+ + phosphatidylserine (dihexadec-9-enoyl, n-C16:1) → CO2 + phosphatidylethanolamine (dihexadec-9enoyl, n-C16:1) | cytosol | 4.1.1.65 | HMPREF1977_RS03050 or WP_002672133.1 | -
AGPAT180: 1-octadecanoyl-sn-glycerol 3-phosphate O-acyltransferase (n-C18:0) | 1-octadecanoyl-sn-glycerol 3-phosphate + Octadecanoyl-ACP (n-C18:0ACP) → acyl carrier protein + 1,2-dioctadecanoyl-sn-glycerol 3-phosphate | cytosol | 2.3.1.51 | WP_002673615.1 or HMPREF1977_RS06320 | -
AGPAT181: 1-octadec-7-enoyl-sn-glycerol 3-phosphate O-acyltransferase (n-C18:1) | 1-octadec-11-enoyl-sn-glycerol 3-phosphate + cis-octadec-11-enoyl-[acyl-carrier protein] (n-C18:1) → acyl carrier protein + 1,2-dioctadec-11-enoyl-sn-glycerol 3-phosphate | cytosol | 2.3.1.51 | WP_002673615.1 or HMPREF1977_RS06320 | -
DASYN181: CDP-diacylglycerol synthetase (n-C18:1) | CTP + H+ + 1,2-dioctadec-11-enoyl-sn-glycerol 3-phosphate → CDP-1,2-dioctadec-11-enoylglycerol + Diphosphate | cytosol | 2.7.7.41 | WP_002671207.1 or HMPREF1977_RS00905 or WP_002671016.1 or HMPREF1977_RS00435 | -
PGSA181: Phosphatidylglycerol synthase (n-C18:1) | CDP-1,2-dioctadec-11-enoylglycerol + Glycerol 3-phosphate → CMP + H+ + Phosphatidylglycerophosphate (dioctadec-11-enoyl, n-C18:1) | cytosol | 2.7.8.5 | HMPREF1977_RS00440 | -
PSSA181: Phosphatidylserine syntase (n-C18:1) | CDP-1,2-dioctadec-11-enoylglycerol + L-serine → CMP + H+ + phosphatidylserine (dioctadec-11-enoyl, n-C18:1) | cytosol | 2.7.8.8 | HMPREF1977_RS03765 | -
PSD181: Phosphatidylserine decarboxylase (n-C18:1) | H+ + phosphatidylserine (dioctadec-11-enoyl, n-C18:1) → CO2 + phosphatidylethanolamine (dioctadec-11-enoyl, n-C18:1) | cytosol | 4.1.1.65 | HMPREF1977_RS03050 or WP_002672133.1 | -
CHCOAL: 6-carboxyhexanoate-CoA ligase | ATP + CoA + Pimelate → AMP + Pimeloyl-CoA + Diphosphate | cytosol | 6.2.1.14 | - | -
CTPF6PT: CTP:D-fructose-6-phosphate 1-phosphotransferase | CTP + D-Fructose 6-phosphate ⇌ CDP + D-Fructose 1,6-bisphosphate + H+ | cytosol | - | HMPREF1977_RS00980 or HMPREF1977_RS00765 | -
DAGK120: diacylglycerol kinase (n-C12:0) | 1,2-Diacyl-sn-glycerol (didodecanoyl, n-C12:0) + ATP → ADP + H+ + 1,2-didodecanoyl-sn-glycerol 3-phosphate | cytosol | 2.7.1.107 | WP_002671745.1 or HMPREF1977_RS02145 | -
DAGK140: diacylglycerol kinase (n-C14:0) | 1,2-Diacyl-sn-glycerol (ditetradecanoyl, n-C14:0) + ATP → ADP + H+ + 1,2-ditetradecanoyl-sn-glycerol 3-phosphate | cytosol | 2.7.1.107 | HMPREF1977_RS02145 or WP_002671745.1 | -
DAGK141: diacylglycerol kinase (n-C14:1) | 1,2-Diacyl-sn-glycerol (ditetradec-7-enoyl, n-C14:1) + ATP → ADP + H+ + 1,2-ditetradec-7-enoyl-sn-glycerol 3-phosphate | cytosol | 2.7.1.107 | WP_002671745.1 or HMPREF1977_RS02145 | -
DAGK160: diacylglycerol kinase (n-C16:0) | 1,2-Diacyl-sn-glycerol (dihexadecanoyl, n-C16:0) + ATP → ADP + H+ + 1,2-dihexadecanoyl-sn-glycerol 3-phosphate | cytosol | 2.7.1.107 | WP_002671745.1 or HMPREF1977_RS02145 | -
DAGK161: diacylglycerol kinase (n-C16:1) | 1,2-Diacyl-sn-glycerol (dihexadec-9-enoyl, n-C16:1) + ATP → ADP + H+ + 1,2-dihexadec-9-enoyl-sn-glycerol 3-phosphate | cytosol | 2.7.1.107 | WP_002671745.1 or HMPREF1977_RS02145 | -
DAGK180: diacylglycerol kinase (n-C18:0) | 1,2-Diacyl-sn-glycerol (dioctadecanoyl, n-C18:0) + ATP → ADP + H+ + 1,2-dioctadecanoyl-sn-glycerol 3-phosphate | cytosol | 2.7.1.107 | WP_002671745.1 or HMPREF1977_RS02145 | -
DAGK181: diacylglycerol kinase (n-C18:1) | 1,2-Diacyl-sn-glycerol (dioctadec-11-enoyl, n-C18:1) + ATP → ADP + H+ + 1,2-dioctadec-11-enoyl-sn-glycerol 3-phosphate | cytosol | 2.7.1.107 | WP_002671745.1 or HMPREF1977_RS02145 | -
EPCTX: Ethanolamine-Phosphate Cytidylyltransferase | (2-Aminoethyl)phosphonate + CTP + H+ → CMP-2-aminoethylphosphonate + Diphosphate | cytosol | 2.7.7.14 | HMPREF1977_RS04085 | -
GLYCPCHOLAH: 2-Acyl-sn-glycero-3-phosphocholine acylhydrolase | 2-Acyl-Sn-Glycero-3-Phosphocholine + H2O → R total + sn-Glycero-3-phosphocholine + H+ | cytosol | - | WP_002674755.1 | -
LPCAH: 2-Lysophosphatidylcholine acylhydrolase | 2 H2O + Phosphatidylcholine ⇌ R total 2 position + R total + sn-Glycero-3-phosphocholine + 2 H+ | cytosol | - | WP_002674755.1 | -
LPEAAH: L-2-Lysophosphatidylethanolamine aldehydohydrolase | 2-Acyl-sn-glycero-3-phosphoethanolamine + H2O ⇌ R total + sn-Glycero-3-phosphoethanolamine | cytosol | - | WP_002674755.1 | -
GPDDA2: Glycerophosphodiester phosphodiesterase (Glycerophosphoethanolamine) | sn-Glycero-3-phosphoethanolamine + H2O → Ethanolamine + Glycerol 3-phosphate + H+ | cytosol | 3.1.4.46 | WP_002675127.1 or HMPREF1977_RS09920 | -
G3PD1: Glycerol-3-Phosphate Dehydrogenase (NAD) | Glycerol 3-phosphate + NAD+ ⇌ Dihydroxyacetone phosphate + H+ + NADH | cytosol | 1.1.1.94 | HMPREF1977_RS06310 or HMPREF1977_RS06310 | -
ALKP: Alkaline Phosphatase | Dihydroxyacetone phosphate + H2O → glycerone + phosphate | cytosol | 3.1.3.1 | WP_002673621.1 or HMPREF1977_RS06340 | -
G3PD2: glycerol-3-phosphate dehydrogenase (NADP) | Glycerol 3-phosphate + NADP+ → Dihydroxyacetone phosphate + H+ + NADPH | cytosol | 1.1.1.94 | HMPREF1977_RS06310 or HMPREF1977_RS06310 | -
G3PD5: glycerol-3-phosphate dehydrogenase (ubiquinone-8) | Glycerol 3-phosphate + Ubiquinone-8 → Dihydroxyacetone phosphate + Ubiquinol-8 | cytosol | 1.1.99.5 | WP_002673612.1 | -
G3PD8i: glycerol 3 phosphate dehydrogenase FAD irreversible | FAD + Glycerol 3-phosphate → Dihydroxyacetone phosphate + FADH2 | cytosol | - | WP_002673612.1 | -
GPDDA1: Glycerophosphodiester Phosphodiesterase (Glycerophosphocholine) | sn-Glycero-3-phosphocholine + H2O → Choline + Glycerol 3-phosphate + H+ | cytosol | 3.1.4.2, 3.1.4.46 | HMPREF1977_RS09920 or WP_002675127.1 | -
CHOLK: Choline Kinase | ATP + Choline → ADP + choline phosphate(1-) + H+ | cytosol | 2.7.1.32 | HMPREF1977_RS07635 | -
HMR_0634: Phosphatidylcholine:Sterol O-Acyltransferase | cholesterol + Phosphatidylcholine → lysophosphatidylcholine + cholesterol ester | cytosol | 2.3.1.43 | WP_002670914.1 or HMPREF1977_RS00210 or WP_002671741.1 | -
LPASE: Lysophospholipase | H2O + lysophosphatidylcholine → R total + sn-Glycero-3-phosphocholine + H+ | cytosol | - | WP_002674755.1 | -
LPCHOL23AM: Lysolecithin 2,3-acylmutase | 2-Acyl-Sn-Glycero-3-Phosphocholine ⇌ lysophosphatidylcholine | cytosol | - | WP_002671517.1 or HMPREF1977_RS01620 | -
IAHDGK: anteisoheptadecanoyl-Diacylglycerol kinase | 1,2-Dianteisoheptadecanoyl-sn-glycerol + ATP → ADP + H+ + 1,2-dianteisoheptadecanoyl-sn-glycerol 3-phosphate (14-methyl-hexadecanoyl, anteiso-C17) | cytosol | 2.7.1.107 | WP_002671745.1 or HMPREF1977_RS02145 | -
IAPDGK: anteisopentadecanoyl-Diacylglycerol kinase | 1,2-Dianteisopentadecanoyl-sn-glycerol + ATP → ADP + H+ + 1,2-dianteisopentadecanoyl-sn-glycerol 3-phosphate (12-methyl-tetradecanoyl, anteiso-C15) | cytosol | 2.7.1.107 | HMPREF1977_RS02145 or WP_002671745.1 | -
IHDGK: isoheptadecanoyl-Diacylglycerol kinase | 1,2-Diisoheptadecanoyl-sn-glycerol + ATP → ADP + H+ + 1,2-diisoheptadecanoyl-sn-glycerol 3-phosphate (15-methyl-hexadecanoyl, iso-C17) | cytosol | 2.7.1.107 | HMPREF1977_RS02145 or WP_002671745.1 | -
IHXDGK: isohexadecanoyl-Diacylglycerol kinase | 1,2-Diisohexadecanoyl-sn-glycerol + ATP → ADP + H+ + 1,2-diisohexadecanoyl-sn-glycerol 3-phosphate (14-methyl-pentadecanoyl, iso-C16) | cytosol | 2.7.1.107 | WP_002671745.1 or HMPREF1977_RS02145 | -
IPDGK: isopentadecanoyl-Diacylglycerol kinase | 1,2-Diisopentadecanoyl-sn-glycerol + ATP → ADP + H+ + 1,2-diisopentadecanoyl-sn-glycerol 3-phosphate (13-methyl-tetradecanoyl, iso-C15) | cytosol | 2.7.1.107 | WP_002671745.1 or HMPREF1977_RS02145 | -
ITDGK: isotetradecanoyl-Diacylglycerol kinase | 1,2-Diisotetradecanoyl-sn-glycerol + ATP → ADP + H+ + 1,2-diisotetradecanoyl-sn-glycerol 3-phosphate (12-methyl-tridecanoyl, iso-C14) | cytosol | 2.7.1.107 | WP_002671745.1 or HMPREF1977_RS02145 | -
LPLIPAL1A120: Lysophospholipase L1 (2-acylglycerophosphotidate, n-C12:0) | 1-acyl-sn-glycerol 3-phosphate(2-) + H2O → laurate + Glycerol 3-phosphate + H+ | cytosol | 3.1.1.5 | WP_002673734.1 or WP_002671268.1 | -
LPLIPAL1A140: Lysophospholipase L1 (2-acylglycerophosphotidate, n-C14:0) | 1-tetradecanoyl-sn-glycerol 3-phosphate + H2O → Glycerol 3-phosphate + H+ + tetradecanoate (n-C14:0) | cytosol | 3.1.1.5 | WP_002671268.1 or WP_002673734.1 | -
LPLIPAL1A141: Lysophospholipase L1 (2-acylglycerophosphotidate, n-C14:1) | 1-tetradec-7-enoyl-sn-glycerol 3-phosphate + H2O → Glycerol 3-phosphate + H+ + tetradecenoate (n-C14:1) | cytosol | 3.1.1.5 | WP_002671268.1 or WP_002673734.1 | -
LPLIPAL1A160: Lysophospholipase L1 (2-acylglycerophosphotidate, n-C16:0) | 1-hexadecanoyl-sn-glycerol 3-phosphate + H2O → Glycerol 3-phosphate + H+ + Hexadecanoate (n-C16:0) | cytosol | 3.1.1.5 | WP_002671268.1 or WP_002673734.1 | -
LPLIPAL1A161: Lysophospholipase L1 (2-acylglycerophosphotidate, n-C16:1) | 1-hexadec-9-enoyl-sn-glycerol 3-phosphate + H2O → Glycerol 3-phosphate + H+ + Hexadecenoate (n-C16:1) | cytosol | 3.1.1.5 | WP_002673734.1 or WP_002671268.1 | -
LPLIPAL1A180: Lysophospholipase L1 (2-acylglycerophosphotidate, n-C18:0) | 1-octadecanoyl-sn-glycerol 3-phosphate + H2O → Glycerol 3-phosphate + H+ + octadecanoate (n-C18:0) | cytosol | 3.1.1.5 | WP_002671268.1 or WP_002673734.1 | -
LPLIPAL1A181: Lysophospholipase L1 (2-acylglycerophosphotidate, n-C18:1) | 1-octadec-11-enoyl-sn-glycerol 3-phosphate + H2O → Glycerol 3-phosphate + H+ + octadecenoate (n-C18:1) | cytosol | 3.1.1.5 | WP_002673734.1 or WP_002671268.1 | -
LPLIPAL1E120: Lysophospholipase L1 (2-acylglycerophosphoethanolamine, n-C12:0) | 1-Acyl-sn-glycero-3-phosphoethanolamine (n-C12:0) + H2O → laurate + sn-Glycero-3-phosphoethanolamine + H+ | cytosol | 3.1.1.5 | WP_002673734.1 or WP_002671268.1 | -
LPLIPAL1E140: Lysophospholipase L1 (2-acylglycerophosphoethanolamine, n-C14:0) | 1-Acyl-sn-glycero-3-phosphoethanolamine (n-C14:0) + H2O → sn-Glycero-3-phosphoethanolamine + H+ + tetradecanoate (n-C14:0) | cytosol | 3.1.1.5 | WP_002673734.1 or WP_002671268.1 | -
LPLIPAL1E141: Lysophospholipase L1 (2-acylglycerophosphoethanolamine, n-C14:1) | 1-Acyl-sn-glycero-3-phosphoethanolamine (n-C14:1) + H2O → sn-Glycero-3-phosphoethanolamine + H+ + tetradecenoate (n-C14:1) | cytosol | 3.1.1.5 | WP_002673734.1 or WP_002671268.1 | -
LPLIPAL1E160: Lysophospholipase L1 (2-acylglycerophosphoethanolamine, n-C16:0) | 1-Acyl-sn-glycero-3-phosphoethanolamine (n-C16:0) + H2O → sn-Glycero-3-phosphoethanolamine + H+ + Hexadecanoate (n-C16:0) | cytosol | 3.1.1.5 | WP_002671268.1 or WP_002673734.1 | -
LPLIPAL1E161: Lysophospholipase L1 (2-acylglycerophosphoethanolamine, n-C16:1) | 1-Acyl-sn-glycero-3-phosphoethanolamine (n-C16:1) + H2O → sn-Glycero-3-phosphoethanolamine + H+ + Hexadecenoate (n-C16:1) | cytosol | 3.1.1.5 | WP_002673734.1 or WP_002671268.1 | -
LPLIPAL1E180: Lysophospholipase L1 (2-acylglycerophosphoethanolamine, n-C18:0) | 1-Acyl-sn-glycero-3-phosphoethanolamine (n-C18:0) + H2O → sn-Glycero-3-phosphoethanolamine + H+ + octadecanoate (n-C18:0) | cytosol | 3.1.1.5 | WP_002673734.1 or WP_002671268.1 | -
LPLIPAL1E181: Lysophospholipase L1 (2-acylglycerophosphoethanolamine, n-C18:1) | 1-Acyl-sn-glycero-3-phosphoethanolamine (n-C18:1) + H2O → sn-Glycero-3-phosphoethanolamine + H+ + octadecenoate (n-C18:1) | cytosol | 3.1.1.5 | WP_002673734.1 or WP_002671268.1 | -
LPLIPAL1G120: Lysophospholipase L1 (2-acylglycerophosphoglycerol, n-C12:0) | 1-Acyl-sn-glycero-3-phosphoglycerol (n-C12:0) + H2O → laurate + Glycerophosphoglycerol + H+ | cytosol | 3.1.1.5 | WP_002673734.1 or WP_002671268.1 | -
GPDDA4: Glycerophosphodiester phosphodiesterase (Glycerophosphoglycerol) | Glycerophosphoglycerol + H2O → Glycerol 3-phosphate + Glycerol + H+ | cytosol | 3.1.4.46 | WP_002675127.1 or HMPREF1977_RS09920 | -
LPLIPAL1G140: Lysophospholipase L1 (2-acylglycerophosphoglycerol, n-C14:0) | 1-Acyl-sn-glycero-3-phosphoglycerol (n-C14:0) + H2O → Glycerophosphoglycerol + H+ + tetradecanoate (n-C14:0) | cytosol | 3.1.1.5 | WP_002673734.1 or WP_002671268.1 | -
LPLIPAL1G141: Lysophospholipase L1 (2-acylglycerophosphoglycerol, n-C14:1) | 1-Acyl-sn-glycero-3-phosphoglycerol (n-C14:1) + H2O → Glycerophosphoglycerol + H+ + tetradecenoate (n-C14:1) | cytosol | 3.1.1.5 | WP_002673734.1 or WP_002671268.1 | -
LPLIPAL1G160: Lysophospholipase L1 (2-acylglycerophosphoglycerol, n-C16:0) | 1-Acyl-sn-glycero-3-phosphoglycerol (n-C16:0) + H2O → Glycerophosphoglycerol + H+ + Hexadecanoate (n-C16:0) | cytosol | 3.1.1.5 | WP_002673734.1 or WP_002671268.1 | -
LPLIPAL1G161: Lysophospholipase L1 (2-acylglycerophosphoglycerol, n-C16:1) | 1-Acyl-sn-glycero-3-phosphoglycerol (n-C16:1) + H2O → Glycerophosphoglycerol + H+ + Hexadecenoate (n-C16:1) | cytosol | 3.1.1.5 | WP_002673734.1 or WP_002671268.1 | -
LPLIPAL1G180: Lysophospholipase L1 (2-acylglycerophosphoglycerol, n-C18:0) | 1-Acyl-sn-glycero-3-phosphoglycerol (n-C18:0) + H2O → Glycerophosphoglycerol + H+ + octadecanoate (n-C18:0) | cytosol | 3.1.1.5 | WP_002671268.1 or WP_002673734.1 | -
LPLIPAL1G181: Lysophospholipase L1 (2-acylglycerophosphoglycerol, n-C18:1) | 1-Acyl-sn-glycero-3-phosphoglycerol (n-C18:1) + H2O → Glycerophosphoglycerol + H+ + octadecenoate (n-C18:1) | cytosol | 3.1.1.5 | WP_002673734.1 or WP_002671268.1 | -
LPLIPAL2A120: Lysophospholipase L2 (2-acylglycerophosphotidate, n-C12:0) | 2-dodecanoyl-sn-glycerol 3-phosphate + H2O → laurate + Glycerol 3-phosphate + 2 H+ | cytosol | 3.1.1.5 | WP_002671268.1 or WP_002673734.1 | -
LPLIPAL2A140: Lysophospholipase L2 (2-acylglycerophosphotidate, n-C14:0) | 2-tetradecanoyl-sn-glycerol 3-phosphate + H2O → Glycerol 3-phosphate + 2 H+ + tetradecanoate (n-C14:0) | cytosol | 3.1.1.5 | WP_002673734.1 or WP_002671268.1 | -
LPLIPAL2A141: Lysophospholipase L2 (2-acylglycerophosphotidate, n-C14:1) | 2-tetradec-7-enoyl-sn-glycerol 3-phosphate + H2O → Glycerol 3-phosphate + 2 H+ + tetradecenoate (n-C14:1) | cytosol | 3.1.1.5 | WP_002671268.1 or WP_002673734.1 | -
LPLIPAL2A160: Lysophospholipase L2 (2-acylglycerophosphotidate, n-C16:0) | 2-hexadecanoyl-sn-glycerol 3-phosphate + H2O → Glycerol 3-phosphate + 2 H+ + Hexadecanoate (n-C16:0) | cytosol | 3.1.1.5 | WP_002671268.1 or WP_002673734.1 | -
LPLIPAL2A161: Lysophospholipase L2 (2-acylglycerophosphotidate, n-C16:1) | 2-hexadec-9-enoyl-sn-glycerol 3-phosphate + H2O → Glycerol 3-phosphate + 2 H+ + Hexadecenoate (n-C16:1) | cytosol | 3.1.1.5 | WP_002671268.1 or WP_002673734.1 | -
LPLIPAL2A180: Lysophospholipase L2 (2-acylglycerophosphotidate, n-C18:0) | 2-octadecanoyl-sn-glycerol 3-phosphate + H2O → Glycerol 3-phosphate + 2 H+ + octadecanoate (n-C18:0) | cytosol | 3.1.1.5 | WP_002673734.1 or WP_002671268.1 | -
LPLIPAL2A181: Lysophospholipase L2 (2-acylglycerophosphotidate, n-C18:1) | 2-octadec-11-enoyl-sn-glycerol 3-phosphate + H2O → Glycerol 3-phosphate + 2 H+ + octadecenoate (n-C18:1) | cytosol | 3.1.1.5 | WP_002673734.1 or WP_002671268.1 | -
LPLIPAL2E120: Lysophospholipase L2 (2-acylglycerophosphoethanolamine, n-C12:0) | 2-Acyl-sn-glycero-3-phosphoethanolamine (n-C12:0) + H2O → laurate + sn-Glycero-3-phosphoethanolamine + H+ | cytosol | 3.1.1.5 | WP_002673734.1 or WP_002671268.1 | -
LPLIPAL2E140: Lysophospholipase L2 (2-acylglycerophosphoethanolamine, n-C14:0) | 2-Acyl-sn-glycero-3-phosphoethanolamine (n-C14:0) + H2O → sn-Glycero-3-phosphoethanolamine + H+ + tetradecanoate (n-C14:0) | cytosol | 3.1.1.5 | WP_002671268.1 or WP_002673734.1 | -
LPLIPAL2E141: Lysophospholipase L2 (2-acylglycerophosphoethanolamine, n-C14:1) | 2-Acyl-sn-glycero-3-phosphoethanolamine (n-C14:1) + H2O → sn-Glycero-3-phosphoethanolamine + H+ + tetradecenoate (n-C14:1) | cytosol | 3.1.1.5 | WP_002671268.1 or WP_002673734.1 | -
LPLIPAL2E160: Lysophospholipase L2 (2-acylglycerophosphoethanolamine, n-C16:0) | 2-Acyl-sn-glycero-3-phosphoethanolamine (n-C16:0) + H2O → sn-Glycero-3-phosphoethanolamine + H+ + Hexadecanoate (n-C16:0) | cytosol | 3.1.1.5 | WP_002673734.1 or WP_002671268.1 | -
LPLIPAL2E161: Lysophospholipase L2 (2-acylglycerophosphoethanolamine, n-C16:1) | 2-Acyl-sn-glycero-3-phosphoethanolamine (n-C16:1) + H2O → sn-Glycero-3-phosphoethanolamine + H+ + Hexadecenoate (n-C16:1) | cytosol | 3.1.1.5 | WP_002673734.1 or WP_002671268.1 | -
LPLIPAL2E180: Lysophospholipase L2 (2-acylglycerophosphoethanolamine, n-C18:0) | 2-Acyl-sn-glycero-3-phosphoethanolamine (n-C18:0) + H2O → sn-Glycero-3-phosphoethanolamine + H+ + octadecanoate (n-C18:0) | cytosol | 3.1.1.5 | WP_002673734.1 or WP_002671268.1 | -
LPLIPAL2E181: Lysophospholipase L2 (2-acylglycerophosphoethanolamine, n-C18:1) | 2-Acyl-sn-glycero-3-phosphoethanolamine (n-C18:1) + H2O → sn-Glycero-3-phosphoethanolamine + H+ + octadecenoate (n-C18:1) | cytosol | 3.1.1.5 | WP_002673734.1 or WP_002671268.1 | -
LPLIPAL2G120: Lysophospholipase L2 (2-acylglycerophosphoglycerol, n-C12:0) | 2-Acyl-sn-glycero-3-phosphoglycerol (n-C12:0) + H2O → laurate + Glycerophosphoglycerol + H+ | cytosol | 3.1.1.5 | WP_002673734.1 or WP_002671268.1 | -
LPLIPAL2G140: Lysophospholipase L2 (2-acylglycerophosphoglycerol, n-C14:0) | 2-Acyl-sn-glycero-3-phosphoglycerol (n-C14:0) + H2O → Glycerophosphoglycerol + H+ + tetradecanoate (n-C14:0) | cytosol | 3.1.1.5 | WP_002673734.1 or WP_002671268.1 | -
LPLIPAL2G141: Lysophospholipase L2 (2-acylglycerophosphoglycerol, n-C14:1) | 2-Acyl-sn-glycero-3-phosphoglycerol (n-C14:1) + H2O → Glycerophosphoglycerol + H+ + tetradecenoate (n-C14:1) | cytosol | 3.1.1.5 | WP_002673734.1 or WP_002671268.1 | -
LPLIPAL2G160: Lysophospholipase L2 (2-acylglycerophosphoglycerol, n-C16:0) | 2-Acyl-sn-glycero-3-phosphoglycerol (n-C16:0) + H2O → Glycerophosphoglycerol + H+ + Hexadecanoate (n-C16:0) | cytosol | 3.1.1.5 | WP_002673734.1 or WP_002671268.1 | -
LPLIPAL2G161: Lysophospholipase L2 (2-acylglycerophosphoglycerol, n-C16:1) | 2-Acyl-sn-glycero-3-phosphoglycerol (n-C16:1) + H2O → Glycerophosphoglycerol + H+ + Hexadecenoate (n-C16:1) | cytosol | 3.1.1.5 | WP_002673734.1 or WP_002671268.1 | -
LPLIPAL2G180: Lysophospholipase L2 (2-acylglycerophosphoglycerol, n-C18:0) | 2-Acyl-sn-glycero-3-phosphoglycerol (n-C18:0) + H2O → Glycerophosphoglycerol + H+ + octadecanoate (n-C18:0) | cytosol | 3.1.1.5 | WP_002671268.1 or WP_002673734.1 | -
LPLIPAL2G181: Lysophospholipase L2 (2-acylglycerophosphoglycerol, n-C18:1) | 2-Acyl-sn-glycero-3-phosphoglycerol (n-C18:1) + H2O → Glycerophosphoglycerol + H+ + octadecenoate (n-C18:1) | cytosol | 3.1.1.5 | WP_002673734.1 or WP_002671268.1 | -
PETHCT: Phosphoethanolamine Cytidyltransferase | CTP + O-phosphonatoethanaminium(1-) + H+ → CDP-ethanolamine(1-) + Diphosphate | cytosol | 2.7.7.14 | HMPREF1977_RS04085 | -
AGLPET: Alkyl Acylglycerol Phosphoethanolamine Transferase | 1-alkyl 2-acylglycerol + CDP-ethanolamine(1-) + H+ → 1-alkyl 2-acylglycerol 3-phosphoethanolamine + CMP + H2O | cytosol | - | HMPREF1977_RS04650 or WP_002672846.1 | -